# Cardiolipin Biosynthesis CL(20:5(5Z,8Z,11Z,14Z,17Z)/18:1(9Z)/14:0/16:0) (SMP0321415)

Organism: Mus musculus
Category: Metabolite Pathway / Metabolic

## Summary
Cardiolipin (CL) is an important component of the inner mitochondrial membrane where it constitutes about 20% of the total lipid composition. It is essential for the optimal function of numerous enzymes that are involved in mitochondrial energy metabolism (Wikipedia). Cardiolipin biosynthesis occurs mainly in the mitochondria, but there also exists an alternative synthesis route for CDP-diacylglycerol that takes place in the endoplasmic reticulum. This second route may supplement this pathway. All membrane-localized enzymes are coloured dark green in the image. First, dihydroxyacetone phosphate (or glycerone phosphate) from glycolysis is used by the cytosolic enzyme glycerol-3-phosphate dehydrogenase [NAD(+)] to synthesize sn-glycerol 3-phosphate. Second, the mitochondrial outer membrane enzyme glycerol-3-phosphate acyltransferase esterifies an acyl-group to the sn-1 position of sn-glycerol 3-phosphate to form 1-acyl-sn-glycerol 3-phosphate (lysophosphatidic acid or LPA). Third, the enzyme 1-acyl-sn-glycerol-3-phosphate acyltransferase converts LPA into phosphatidic acid (PA or 1,2-diacyl-sn-glycerol 3-phosphate) by esterifying an acyl-group to the sn-2 position of the glycerol backbone. PA is then transferred to the inner mitochondrial membrane to continue cardiolipin synthesis. Fourth, magnesium-dependent phosphatidate cytidylyltransferase catalyzes the conversion of PA into CDP-diacylglycerol. Fifth, CDP-diacylglycerol--glycerol-3-phosphate 3-phosphatidyltransferase synthesizes phosphatidylglycerophosphate (PGP). Sixth, phosphatidylglycerophosphatase and protein-tyrosine phosphatase dephosphorylates PGP to form phosphatidylglycerol (PG). Last, cardiolipin synthase catalyzes the synthesis of cardiolipin by transferring a phosphatidyl group from a second CDP-diacylglycerol to PG. It requires a divalent metal cation cofactor.

## References
PMID 3027100, PMID 3755721, PMID 3015943, PMID 1721057, PMID 16682971, PMID 16141072